# alpha-Linolenic acid metabolism - Pandoraea pnomenusa
KEGG pathway prb00592
Organism: Pandoraea pnomenusa (Prokaryotes > Bacteria > Betaproteobacteria > Pandoraea)
The steps and any description are KEGG's general ones. This genome's genes are matched to them by orthology.
Class: Metabolism > Lipid metabolism

Reactions:
  3-Oxo-OPC8-CoA => OPC6-CoA. OPC6-CoA + Acetyl-CoA <=> CoA + 3-Oxo-OPC8-CoA (R07891, EC 2.3.1.16). Catalysed by acetyl-CoA acyltransferase: X636_08420, X636_14525.
  3-Oxo-OPC6-CoA => OPC4-CoA. OPC4-CoA + Acetyl-CoA <=> CoA + 3-Oxo-OPC6-CoA (R07895, EC 2.3.1.16). Catalysed by acetyl-CoA acyltransferase: X636_08420, X636_14525.
  3-Oxo-OPC4-CoA => (+)-7-Isojasmonic acid CoA. (+)-7-Isojasmonic acid CoA + Acetyl-CoA <=> CoA + 3-Oxo-OPC4-CoA (R07899, EC 2.3.1.16). Catalysed by acetyl-CoA acyltransferase: X636_08420, X636_14525.
